Polyamine Metabolism in Symbiobacterium thermophilum IAM 14863
Subsystem of Symbiobacterium_thermophilum_IAM_14863_SEED_model (yw595/SEED), a genome-scale metabolic model of Symbiobacterium thermophilum IAM 14863. It holds 5 reactions and 6 genes.

1. L-Ornithine carboxy-lyase (rxn00470), EC 4.1.1.17
   Ornithine + H+ => CO2 + Putrescine  (cytosol)
   Genes: peg.3137

2. S-Adenosylmethioninamine:putrescine 3-aminopropyltransferase (rxn01406), EC 2.5.1.16
   Putrescine + S-Adenosylmethioninamine <=> H+ + 5-Methylthioadenosine + Spermidine  (cytosol)
   Genes: (peg.1553) or (peg.17)

3. Agmatine amidinohydrolase (rxn00858), EC 3.5.3.11
   H2O + Agmatine <=> Urea + Putrescine  (cytosol)
   Genes: peg.18

4. L-Arginine carboxy-lyase (rxn00405), EC 4.1.1.19
   L-Arginine + H+ => CO2 + Agmatine  (cytosol)
   Genes: (peg.3129) or (peg.3137)

5. S-Adenosyl-L-methionine carboxy-lyase (rxn00127), EC 4.1.1.50
   S-Adenosyl-L-methionine + H+ => CO2 + S-Adenosylmethioninamine  (cytosol)
   Genes: peg.401

Genes: peg.3137, peg.3129, peg.1553, peg.17, peg.401, peg.18